Valine, leucine and isoleucine degradation in Agrobacterium tumefaciens (strain C58 / ATCC 33970)
Subsystem of Path2Models BMID000000140765, a genome-scale metabolic model of Agrobacterium tumefaciens (strain C58 / ATCC 33970). It holds 34 reactions and 36 genes.
The model assigns no subsystems; reactions are grouped by the KEGG pathway of their KEGG reaction, so a group may be only a fragment of its pathway. Arrows are two-way because the pipeline did not curate directions.

1. Acetyl-CoA:acetyl-CoA C-acetyltransferase, EC 2.3.1.16, 2.3.1.9
   CoA + acetoacetyl-CoA(4-) <-> 2 acetyl-CoA(4-)  (intracellular)
   Genes: ATU_RS02470 or ATU_RS13475 or ATU_RS16090 or ATU_RS22650

2. (S)-3-hydroxy-3-methylglutaryl-CoA acetoacetate-lyase (acetyl-CoA-forming), EC 4.1.3.4
   acetoacetate + acetyl-CoA(4-) <-> (3S)-3-hydroxy-3-methylglutaryl-CoA(5-)  (intracellular)
   Genes: ATU_RS16115

3. acetyl-CoA:propanoyl-CoA 2-C-acetyltransferase, EC 2.3.1.16, 2.3.1.9
   CoA + 2-methylacetoacetyl-CoA(4-) <-> acetyl-CoA(4-) + propionyl-CoA(4-)  (intracellular)
   Genes: pcaF

4. Propanoyl-CoA:carbon-dioxide ligase (ADP-forming), EC 6.4.1.3
   H(+) + (S)-methylmalonyl-CoA(5-) + ADP + phosphate <-> ATP + bicarbonate + propionyl-CoA(4-)  (intracellular)
   Genes: ATU_RS16610 or ATU_RS16635

5. 3-Methylcrotonoyl-CoA:carbon-dioxide ligase (ADP-forming), EC 6.4.1.4
   H(+) + ADP + phosphate + 3-methylglutaconyl-CoA <-> ATP + 3-methylbut-2-enoyl-CoA + bicarbonate  (intracellular)
   Genes: ATU_RS16105 or ATU_RS16110

6. 3-Hydroxyisopentyl-CoA hydro-lyase, EC 4.2.1.17
   H2O + 3-methylbut-2-enoyl-CoA <-> 3-hydroxyisovaleryl-CoA  (intracellular)
   Genes: ATU_RS01545 or ATU_RS02475 or ATU_RS16230

7. 3-methylbutanoyl-CoA:(acceptor) 2,3-oxidoreductase, EC 1.3.8.4, 1.3.8.7, 1.3.99.10, 1.3.99.3
   H(+) + isovaleryl-CoA + FAD <-> H(+) + FADH2 + 3-methylbut-2-enoyl-CoA  (intracellular)
   Genes: ATU_RS16100 or ATU_RS12520

8. (S)-Methylmalonate semialdehyde:NAD+ oxidoreductase (CoA-propanoylating), EC 1.2.1.27
   CoA + NAD(+) + (S)-methylmalonate semialdehyde <-> NADH(2-) + CO(2) + propionyl-CoA(4-)  (intracellular)
   Genes: ATU_RS00980

9. R07603, EC 1.2.4.4
   2 H(+) + (S)-3-methyl-2-oxovalerate + Thiamine diphosphate <-> CO(2) + 2-Methyl-1-hydroxybutyl-TPP  (intracellular)
   Genes: ATU_RS16075 or ATU_RS16080 or lpdA or lpdA or ATU_RS16070

10. R07604, EC 1.2.4.4
   H(+) + [Dihydrolipoyllysine-residue (2-methylpropanoyl)transferase] S-(2-methylbutanoyl)dihydrolipoyllysine + Thiamine diphosphate <-> 2-Methyl-1-hydroxybutyl-TPP + Enzyme N6-(lipoyl)lysine  (intracellular)
   Genes: ATU_RS16075 or ATU_RS16080 or lpdA or lpdA or ATU_RS16070

11. enzyme N6-(dihydrolipoyl)lysine:NAD+ oxidoreductase, EC 1.8.1.4
   H(+) + NADH(2-) + Enzyme N6-(lipoyl)lysine <-> dihydrolipoylprotein + NAD(+)  (intracellular)
   Genes: lpdA or lpdA or odhB or ATU_RS12830 or ATU_RS16070 or ATU_RS16075 or ATU_RS16080 or pdhA or ATU_RS07050 or ATU_RS07060

12. (S)-2-methylbutanoyl-CoA:enzyme N6-(dihydrolipoyl)lysine S-(2-methylbutanoyl)transferase, EC 2.3.1.168
   dihydrolipoylprotein + 2-methylbutanoyl-CoA <-> CoA + [Dihydrolipoyllysine-residue (2-methylpropanoyl)transferase] S-(2-methylbutanoyl)dihydrolipoyllysine  (intracellular)
   Genes: ATU_RS16070 or lpdA or lpdA or ATU_RS16075 or ATU_RS16080

13. 2-methylpropanoyl-CoA:enzyme N6-(dihydrolipoyl)lysine S-(2-methylpropanoyl)transferase, EC 2.3.1.168
   dihydrolipoylprotein + isobutyryl-CoA <-> CoA + [Dihydrolipoyllysine-residue (2-methylpropanoyl)transferase] S-(2-methylpropanoyl)dihydrolipoyllysine  (intracellular)
   Genes: ATU_RS16070

14. R07600, EC 1.2.4.4
   H(+) + [Dihydrolipoyllysine-residue (2-methylpropanoyl)transferase] S-(2-methylpropanoyl)dihydrolipoyllysine + Thiamine diphosphate <-> 2-Methyl-1-hydroxypropyl-TPP + Enzyme N6-(lipoyl)lysine  (intracellular)
   Genes: ATU_RS16075 or ATU_RS16080

15. R07599, EC 1.2.4.4
   2 H(+) + 3-methyl-2-oxobutanoate + Thiamine diphosphate <-> CO(2) + 2-Methyl-1-hydroxypropyl-TPP  (intracellular)
   Genes: ATU_RS16075 or ATU_RS16080

16. R07601, EC 1.2.4.4
   2 H(+) + 4-methyl-2-oxopentanoate + Thiamine diphosphate <-> CO(2) + 3-Methyl-1-hydroxybutyl-TPP  (intracellular)
   Genes: ATU_RS16075 or ATU_RS16080

17. R07602, EC 1.2.4.4
   H(+) + [Dihydrolipoyllysine-residue (2-methylpropanoyl)transferase] S-(3-methylbutanoyl)dihydrolipoyllysine + Thiamine diphosphate <-> 3-Methyl-1-hydroxybutyl-TPP + Enzyme N6-(lipoyl)lysine  (intracellular)
   Genes: ATU_RS16075 or ATU_RS16080

18. 3-methylbutanoyl-CoA:enzyme N6-(dihydrolipoyl)lysine S-(3-methylbutanoyl)transferase, EC 2.3.1.168
   dihydrolipoylprotein + isovaleryl-CoA <-> CoA + [Dihydrolipoyllysine-residue (2-methylpropanoyl)transferase] S-(3-methylbutanoyl)dihydrolipoyllysine  (intracellular)
   Genes: ATU_RS16070

19. 3-Hydroxy-2-methylpropanoate:NAD+ oxidoreductase, EC 1.1.1.31, 1.1.1.35
   3-hydroxy-2-isobutyrate + NAD(+) <-> H(+) + NADH(2-) + (S)-methylmalonate semialdehyde  (intracellular)
   Genes: ATU_RS02475 or mmsB

20. (S)-Methylmalonate semialdehyde:NAD+ oxidoreductase, EC 1.2.1.3
   H2O + NAD(+) + (S)-methylmalonate semialdehyde <-> 2 H(+) + NADH(2-) + methylmalonate(2-)  (intracellular)
   Genes: ATU_RS15740 or ATU_RS18410 or amaB or ATU_RS19830 or ATU_RS22775 or ATU_RS24995

21. (2S,3S)-3-hydroxy-2-methylbutanoyl-CoA:NAD+ oxidoreductase, EC 1.1.1.178, 1.1.1.35
   H(+) + NADH(2-) + 2-methylacetoacetyl-CoA(4-) <-> (2S,3S)-3-hydroxy-2-methylbutanoyl-CoA(4-) + NAD(+)  (intracellular)
   Genes: ATU_RS02475

22. (2S,3S)-3-Hydroxy-2-methylbutanoyl-CoA hydro-liase, EC 4.2.1.17
   H2O + 2-methylbut-2-enoyl-CoA <-> (2S,3S)-3-hydroxy-2-methylbutanoyl-CoA(4-)  (intracellular)
   Genes: ATU_RS01545 or ATU_RS02475 or ATU_RS16230

23. L-leucine:NAD+ oxidoreductase (deaminating), EC 1.4.1.9
   H(+) + NADH(2-) + NH4(+) + 4-methyl-2-oxopentanoate <-> L-leucine zwitterion + H2O + NAD(+)  (intracellular)
   Genes: ATU_RS04290

24. L-Leucine:2-oxoglutarate aminotransferase, EC 2.6.1.42, 2.6.1.6, 2.6.1.67
   4-methyl-2-oxopentanoate + L-glutamate <-> L-leucine zwitterion + 2-oxoglutarate  (intracellular)
   Genes: ATU_RS04290

25. L-Valine:2-oxoglutarate aminotransferase, EC 2.6.1.42, 2.6.1.6
   3-methyl-2-oxobutanoate + L-glutamate <-> L-valine zwitterion + 2-oxoglutarate  (intracellular)
   Genes: ATU_RS04290

26. L-Isoleucine:2-oxoglutarate aminotransferase, EC 2.6.1.42, 2.6.1.67
   2-oxoglutarate + L-isoleucine zwitterion <-> (S)-3-methyl-2-oxovalerate + L-glutamate  (intracellular)
   Genes: ATU_RS04290

27. L-Isoleucine:oxygen oxidoreductase (deaminating), EC 1.4.3.2
   H2O + L-isoleucine zwitterion + dioxygen <-> NH4(+) + hydrogen peroxide + (S)-3-methyl-2-oxovalerate  (intracellular)
   Genes: ATU_RS04290

28. L-Valine:NAD+ oxidoreductase(deaminating), EC 1.4.1.23, 1.4.1.9
   H(+) + NADH(2-) + NH4(+) + 3-methyl-2-oxobutanoate <-> L-valine zwitterion + H2O + NAD(+)  (intracellular)
   Genes: ATU_RS04290

29. L-Alanine:3-oxopropanoate aminotransferase, EC 2.6.1.18
   L-alanine zwitterion + (S)-methylmalonate semialdehyde <-> (S)-3-aminoisobutyric acid zwitterion + pyruvate  (intracellular)
   Genes: aptA

30. (R)-Methylmalonyl-CoA CoA-carbonylmutase, EC 5.4.99.2
   succinyl-CoA(5-) <-> (R)-methylmalonyl-CoA(5-)  (intracellular)
   Genes: scpA

31. Methylmalonyl-CoA epimerase, EC 5.1.99.1
   (R)-methylmalonyl-CoA(5-) <-> (S)-methylmalonyl-CoA(5-)  (intracellular)
   Genes: mce

32. (S)-3-Hydroxyisobutyryl-CoA hydro-lyase, EC 4.2.1.17
   H2O + methacrylyl-CoA <-> (S)-3-hydroxyisobutyryl-CoA  (intracellular)
   Genes: ATU_RS01545 or ATU_RS02475 or ATU_RS16230

33. 2-methylpropanoyl-CoA:(acceptor) 2,3-oxidoreductase, EC 1.3.8.1, 1.3.8.7, 1.3.99.-, 1.3.99.12
   AH2 + methacrylyl-CoA <-> isobutyryl-CoA + an oxidized electron acceptor  (intracellular)
   Genes: ATU_RS12520

34. (S)-2-methylbutanoyl-CoA:acceptor 2,3-oxidoreductase, EC 1.3.8.1, 1.3.8.7, 1.3.99.12, 1.3.99.2, 1.3.99.3
   AH2 + 2-methylbut-2-enoyl-CoA <-> 2-methylbutanoyl-CoA + an oxidized electron acceptor  (intracellular)
   Genes: ATU_RS12520

Genes: lpdA, odhB, ATU_RS12830, ATU_RS16070, ATU_RS16075, ATU_RS16080, pdhA, ATU_RS07050, ATU_RS07060, ATU_RS02470, ATU_RS13475, ATU_RS16090, ATU_RS22650, ATU_RS16115, ATU_RS16105, ATU_RS16110, ATU_RS01545, ATU_RS02475, ATU_RS16230, ATU_RS16100, ATU_RS12520, ATU_RS04290, pcaF, mmsB, scpA, mce, ATU_RS16610, ATU_RS16635, ATU_RS15740, ATU_RS18410, amaB, ATU_RS19830, ATU_RS22775, ATU_RS24995, ATU_RS00980, aptA